pyruvate fermentation to acetate and lactate I in an organism or community that the file does not name
Subsystem of PstKB (ampinzonv/PstKB), a genome-scale metabolic model of an organism or community that the file does not name. It holds 3 reactions.
The model file names no subsystems; reactions are grouped by the subsystem or pathway that their identifiers have in BiGG, VMH, KEGG or MetaCyc, so a group may be only a fragment of its pathway.

1. pyruvate:NAD+ 2-oxidoreductase (CoA-acetylating), EC 1.2.1.-, 2.3.1.12, 1.2.4.1, 1.8.1.4
   NAD + Pyruvate + CoA => CO2 + NADH + Acetyl-CoA  (d0)

2. pyruvate:NAD+ 2-oxidoreductase (CoA-acetylating), EC 1.2.1.-, 2.3.1.12, 1.2.4.1, 1.8.1.4
   NAD + CoA + Pyruvate => NADH + CO2 + Acetyl-CoA  (m0)

3. pyruvate:NAD+ 2-oxidoreductase (CoA-acetylating), EC 1.2.1.-, 2.3.1.12, 1.2.4.1, 1.8.1.4
   NAD + CoA + Pyruvate => NADH + CO2 + Acetyl-CoA  (n0)